# Teichoic acid biosynthesis - Agrobacterium sp. 13-2099-1-2
KEGG pathway agrz00552
Organism: Agrobacterium sp. 13-2099-1-2 (Prokaryotes > Bacteria > Alphaproteobacteria > Agrobacterium)
Projected from a reference pathway through KEGG orthologs, so not all of it need apply to this organism.
Class: Metabolism > Glycan biosynthesis and metabolism

Teichoic acids (TAs) are a class of cell surface glycopolymers found in the cell wall of Gram-positive bacteria. They are anionic polymers consisting of glycerol phosphate (GroP) or ribitol phosphate (RboP) repeat units linked by phosphodiester bonds. There are two types of teichoic acids: wall teichoic acid (WTA), which is attached to peptidoglycan by a disaccharide linkage unit, and lipoteichoic acid (LTA), which is attached to the plasma membrane by the Glc-DAG anchor. The repat units of both WTA and LTA may further be modified by glycosyl residues and/or D-alanine esters, generating structural variations.

Reactions:
- di-trans,poly-cis-Undecaprenyl diphosphate => di-trans,poly-cis-Undecaprenyl phosphate. di-trans,poly-cis-Undecaprenyl diphosphate + H2O <=> di-trans,poly-cis-Undecaprenyl phosphate + Orthophosphate (R05627, EC 3.6.1.27). Catalysed by undecaprenyl-diphosphatase: A6U84_03115, A6U84_13385.
- UDP-N-acetyl-D-glucosamine + di-trans,poly-cis-Undecaprenyl phosphate => N-Acetyl-alpha-D-glucosaminyl-diphospho-ditrans,octacis-undecaprenol. UDP-N-acetyl-D-glucosamine + di-trans,poly-cis-Undecaprenyl phosphate <=> N-Acetyl-alpha-D-glucosaminyl-diphospho-ditrans,octacis-undecaprenol + UMP (R12859, EC 2.7.8.33). Catalysed by UDP-GlcNAc:undecaprenyl-phosphate/decaprenyl-phosphate GlcNAc-1-phosphate transferase: A6U84_13870.
